One subsystem of LPlantarum (Anna-cell/mimeco), a genome-scale metabolic model of an organism or community that the file does not name: 3 reactions and 1 gene.

- H+ + NADH + Maleylacetate → NAD + 3-Oxoadipate in the cytosol. 3-oxoadipate:NAD+ oxidoreductase (EC 1.3.1.32), encoded by WP_003642338.1.
- H+ + NADPH + Maleylacetate → NADP + 3-Oxoadipate in the cytosol. 3-oxoadipate:NADP+ oxidoreductase (EC 1.3.1.32), encoded by WP_003642338.1.
- H+ + NADH + 5-Methylmaleylacetate → NAD + 2-Methyl-3-oxoadipate in the cytosol. maleylacetate reductase (EC 1.3.1.32), encoded by WP_003642338.1.

Subsystem: gamma-resorcylate degradation II